Pathway: RNA degradation - Staphylococcus aureus subsp. aureus NCTC8325
KEGG pathway sao03018
Organism: Staphylococcus aureus subsp. aureus NCTC8325 (Prokaryotes > Bacteria > Bacilli > Staphylococcus)
Derived from the reference map by orthology, which does not show that the pathway is active here.
Class: Genetic Information Processing > Folding, sorting and degradation

[Genes]
  eno (SAOUHSC_00799): phosphopyruvate hydratase [K01689; EC 4.2.1.11]
  SAOUHSC_01251: polynucleotide phosphorylase/polyadenylase [K00962; EC 2.7.7.8]
  SAOUHSC_00803: ribonuclease R [K12573; EC 3.1.13.1]
  SAOUHSC_02316: DEAD-box ATP dependent DNA helicase [K05592; EC 5.6.2.7]
  SAOUHSC_01502: ATP-dependent DNA helicase RecQ [K03654; EC 5.6.2.4]
  SAOUHSC_00730: ATP-dependent DNA helicase RecQ [K03654; EC 5.6.2.4]
  rho (SAOUHSC_02362): transcription termination factor Rho [K03628]
  SAOUHSC_01263: phosphodiesterase [K18682; EC 3.1.-.-]
  SAOUHSC_01035: hypothetical protein [K12574; EC 3.1.-.-]
  SAOUHSC_01252: hypothetical protein [K12574; EC 3.1.-.-]
  SAOUHSC_01807: 6-phosphofructokinase [K00850; EC 2.7.1.11]
  dnaK (SAOUHSC_01683): molecular chaperone DnaK [K04043]
  groEL (SAOUHSC_02254): chaperonin GroEL [K04077; EC 5.6.1.7]
  SAOUHSC_01281: host factor 1 protein [K03666]
